A KEGG organism pathway
Organism: Parasphaerochaeta coccoides (Prokaryotes > Bacteria > Spirochaetota > Parasphaerochaeta) (part 2 of 4)
Derived from the reference map by orthology, which does not show that the pathway is active here.

Reaction sequence 20 (genes listed for only part of it)
9. From the product of step 7: D-Erythrose 4-phosphate + D-Fructose 6-phosphate <=> Sedoheptulose 7-phosphate + D-Glyceraldehyde 3-phosphate. Reaction R08575. No gene is listed for this step.
10. From the product of step 8: Sedoheptulose 1,7-bisphosphate <=> Sedoheptulose 7-phosphate. Reaction R01845. No gene is listed for this step.
11. Sedoheptulose 7-phosphate + D-Glyceraldehyde 3-phosphate <=> D-Ribose 5-phosphate + D-Xylulose 5-phosphate (R01641, EC 2.2.1.1). Catalysed by transketolase: Spico_0121, Spico_0122.
12. D-Ribose 5-phosphate <=> D-Ribulose 5-phosphate (R01056, EC 5.3.1.6). Catalysed by ribose 5-phosphate isomerase B: Spico_1077.
13. From the product of step 11: D-Xylulose 5-phosphate <=> D-Ribulose 5-phosphate. D-Ribulose 5-phosphate <=> D-Xylulose 5-phosphate (R01529, EC 5.1.3.1). Catalysed by ribulose-phosphate 3-epimerase: Spico_0606.
14. D-Ribulose 5-phosphate <=> D-Ribulose 1,5-bisphosphate. Reaction R01523. No gene is listed for this step.

Reaction sequence 21 (genes listed for only part of it)
1. 5-Phospho-alpha-D-ribose 1-diphosphate + L-Glutamine <=> 5-Phosphoribosylamine. 5-Phosphoribosylamine + Diphosphate + L-Glutamate <=> L-Glutamine + 5-Phospho-alpha-D-ribose 1-diphosphate + H2O (R01072, EC 2.4.2.14). Catalysed by amidophosphoribosyltransferase: Spico_0862.
2. 5-Phosphoribosylamine <=> 5'-Phosphoribosylglycinamide. ATP + 5-Phosphoribosylamine + Glycine <=> ADP + Orthophosphate + 5'-Phosphoribosylglycinamide (R04144, EC 6.3.4.13). Catalysed by phosphoribosylamine---glycine ligase: Spico_1245; fusion protein PurCD: Spico_0863.
3. 5'-Phosphoribosylglycinamide <=> 5'-Phosphoribosyl-N-formylglycinamide. Reaction R04325 or R06974. No gene is listed for this step.
4. 5'-Phosphoribosyl-N-formylglycinamide <=> 2-(Formamido)-N1-(5'-phosphoribosyl)acetamidine. ATP + 5'-Phosphoribosyl-N-formylglycinamide + L-Glutamine + H2O <=> ADP + Orthophosphate + 2-(Formamido)-N1-(5'-phosphoribosyl)acetamidine + L-Glutamate (R04463, EC 6.3.5.3). Catalysed by phosphoribosylformylglycinamidine synthase subunit PurQ / glutaminase: Spico_0859; phosphoribosylformylglycinamidine synthase subunit PurL: Spico_0857.
5. 2-(Formamido)-N1-(5'-phosphoribosyl)acetamidine <=> Aminoimidazole ribotide. ATP + 2-(Formamido)-N1-(5'-phosphoribosyl)acetamidine <=> ADP + Orthophosphate + Aminoimidazole ribotide (R04208, EC 6.3.3.1). Catalysed by phosphoribosylformylglycinamidine cyclo-ligase: Spico_0858.
6. Aminoimidazole ribotide <=> 5-Carboxyamino-1-(5-phospho-D-ribosyl)imidazole. Reaction R07404. No gene is listed for this step.
7. 5-Carboxyamino-1-(5-phospho-D-ribosyl)imidazole <=> 1-(5-Phospho-D-ribosyl)-5-amino-4-imidazolecarboxylate (R07405, EC 5.4.99.18). Catalysed by 5-(carboxyamino)imidazole ribonucleotide mutase: Spico_0861.
8. 1-(5-Phospho-D-ribosyl)-5-amino-4-imidazolecarboxylate <=> 1-(5'-Phosphoribosyl)-5-amino-4-(N-succinocarboxamide)-imidazole. ATP + 1-(5-Phospho-D-ribosyl)-5-amino-4-imidazolecarboxylate + L-Aspartate <=> ADP + Orthophosphate + 1-(5'-Phosphoribosyl)-5-amino-4-(N-succinocarboxamide)-imidazole (R04591, EC 6.3.2.6). Catalysed by phosphoribosylaminoimidazole-succinocarboxamide synthase: Spico_0860; fusion protein PurCD: Spico_0863.
9. 1-(5'-Phosphoribosyl)-5-amino-4-(N-succinocarboxamide)-imidazole <=> 1-(5'-Phosphoribosyl)-5-amino-4-imidazolecarboxamide. 1-(5'-Phosphoribosyl)-5-amino-4-(N-succinocarboxamide)-imidazole <=> Fumarate + 1-(5'-Phosphoribosyl)-5-amino-4-imidazolecarboxamide (R04559, EC 4.3.2.2). Catalysed by adenylosuccinate lyase: Spico_1299.
10. 1-(5'-Phosphoribosyl)-5-amino-4-imidazolecarboxamide <=> 1-(5'-Phosphoribosyl)-5-formamido-4-imidazolecarboxamide. 10-Formyltetrahydrofolate + 1-(5'-Phosphoribosyl)-5-amino-4-imidazolecarboxamide <=> Tetrahydrofolate + 1-(5'-Phosphoribosyl)-5-formamido-4-imidazolecarboxamide (R04560, EC 2.1.2.3). Catalysed by phosphoribosylaminoimidazolecarboxamide formyltransferase / IMP cyclohydrolase: IMP cyclohydrolase (Spico_1767).
11. 1-(5'-Phosphoribosyl)-5-formamido-4-imidazolecarboxamide <=> IMP. IMP + H2O <=> 1-(5'-Phosphoribosyl)-5-formamido-4-imidazolecarboxamide (R01127, EC 3.5.4.10). Catalysed by phosphoribosylaminoimidazolecarboxamide formyltransferase / IMP cyclohydrolase: IMP cyclohydrolase.

Reaction sequence 22 (genes listed for only part of it)
1. Oxaloacetate <=> Phosphoenolpyruvate. GTP + Oxaloacetate <=> GDP + Phosphoenolpyruvate + CO2 (R00431, EC 4.1.1.32). Catalysed by phosphoenolpyruvate carboxykinase (GTP): Spico_1316. Alternatively: ITP + Oxaloacetate <=> IDP + Phosphoenolpyruvate + CO2 (R00726, EC 4.1.1.32). Catalysed by phosphoenolpyruvate carboxykinase (GTP): Spico_1316.
2. Phosphoenolpyruvate <=> 2-Phospho-D-glycerate. Reaction R00658 (Spico_1187), as in step 9 of reaction sequence 3.
3. 2-Phospho-D-glycerate <=> 3-Phospho-D-glycerate. Reaction R01518 (Spico_0424), as in step 8 of reaction sequence 3.
4. 3-Phospho-D-glycerate <=> 3-Phospho-D-glyceroyl phosphate. Reaction R01512 (Spico_0087, Spico_0472), as in step 7 of reaction sequence 3.
5. 3-Phospho-D-glyceroyl phosphate <=> D-Glyceraldehyde 3-phosphate. Reaction R01061 (Spico_0471, Spico_0086), as in step 6 of reaction sequence 3. Alternatively: Reaction R01063 (Spico_0086), as in step 6 of reaction sequence 3.
6. D-Glyceraldehyde 3-phosphate <=> Glycerone phosphate. Reaction R01015 (Spico_0473), as in step 5 of reaction sequence 3.
7. Glycerone phosphate + D-Glyceraldehyde 3-phosphate <=> D-Fructose 1,6-bisphosphate. Reaction R01068 (Spico_1607, Spico_0925), as in step 4 of reaction sequence 3.
8. D-Fructose 1,6-bisphosphate <=> D-Fructose 6-phosphate. Reaction R00762. No gene is listed for this step.

Reaction sequence 23 (genes listed for only part of it)
1. L-Aspartate <=> 4-Phospho-L-aspartate. Reaction R00480 (Spico_0268, Spico_0429), as in step 1 of reaction sequence 5.
2. 4-Phospho-L-aspartate <=> L-Aspartate 4-semialdehyde. Reaction R02291 (Spico_1319), as in step 2 of reaction sequence 5.
3. L-Aspartate 4-semialdehyde <=> (2S,4S)-4-Hydroxy-2,3,4,5-tetrahydrodipicolinate. L-Aspartate 4-semialdehyde + Pyruvate <=> (2S,4S)-4-Hydroxy-2,3,4,5-tetrahydrodipicolinate + H2O (R10147, EC 4.3.3.7). Catalysed by 4-hydroxy-tetrahydrodipicolinate synthase: Spico_0779.
4. (2S,4S)-4-Hydroxy-2,3,4,5-tetrahydrodipicolinate <=> 2,3,4,5-Tetrahydrodipicolinate. 2,3,4,5-Tetrahydrodipicolinate + NAD+ + H2O <=> (2S,4S)-4-Hydroxy-2,3,4,5-tetrahydrodipicolinate + NADH + H+ (R04198, EC 1.17.1.8). Catalysed by 4-hydroxy-tetrahydrodipicolinate reductase: Spico_0780. Alternatively: 2,3,4,5-Tetrahydrodipicolinate + NADP+ + H2O <=> (2S,4S)-4-Hydroxy-2,3,4,5-tetrahydrodipicolinate + NADPH + H+ (R04199, EC 1.17.1.8). Catalysed by 4-hydroxy-tetrahydrodipicolinate reductase: Spico_0780.
5. 2,3,4,5-Tetrahydrodipicolinate <=> LL-2,6-Diaminoheptanedioate. LL-2,6-Diaminoheptanedioate + 2-Oxoglutarate <=> 2,3,4,5-Tetrahydrodipicolinate + L-Glutamate + H2O (R07613, EC 2.6.1.83). Catalysed by LL-diaminopimelate aminotransferase: Spico_0778.
6. LL-2,6-Diaminoheptanedioate <=> meso-2,6-Diaminoheptanedioate. Reaction R02735. No gene is listed for this step.
7. meso-2,6-Diaminoheptanedioate <=> L-Lysine. meso-2,6-Diaminoheptanedioate <=> L-Lysine + CO2 (R00451, EC 4.1.1.20). Catalysed by diaminopimelate decarboxylase: Spico_0777.

Reaction sequence 24 (genes listed for only part of it)
1. D-Glyceraldehyde 3-phosphate + Pyruvate <=> 1-Deoxy-D-xylulose 5-phosphate. Reaction R05636. No gene is listed for this step.
2. 1-Deoxy-D-xylulose 5-phosphate <=> 2-C-Methyl-D-erythritol 4-phosphate. 2-C-Methyl-D-erythritol 4-phosphate + NADP+ <=> 1-Deoxy-D-xylulose 5-phosphate + NADPH + H+ (R05688, EC 1.1.1.267). Catalysed by 1-deoxy-D-xylulose-5-phosphate reductoisomerase: Spico_0695.
3. 2-C-Methyl-D-erythritol 4-phosphate <=> 4-(Cytidine 5'-diphospho)-2-C-methyl-D-erythritol. 2-C-Methyl-D-erythritol 4-phosphate + CTP <=> 4-(Cytidine 5'-diphospho)-2-C-methyl-D-erythritol + Diphosphate (R05633, EC 2.7.7.60). Catalysed by 2-C-methyl-D-erythritol 4-phosphate cytidylyltransferase: Spico_1599.
4. 4-(Cytidine 5'-diphospho)-2-C-methyl-D-erythritol <=> 2-Phospho-4-(cytidine 5'-diphospho)-2-C-methyl-D-erythritol. 4-(Cytidine 5'-diphospho)-2-C-methyl-D-erythritol + ATP <=> 2-Phospho-4-(cytidine 5'-diphospho)-2-C-methyl-D-erythritol + ADP (R05634, EC 2.7.1.148). Catalysed by 4-diphosphocytidyl-2-C-methyl-D-erythritol kinase: Spico_0976.
5. 2-Phospho-4-(cytidine 5'-diphospho)-2-C-methyl-D-erythritol <=> 2-C-Methyl-D-erythritol 2,4-cyclodiphosphate. 2-Phospho-4-(cytidine 5'-diphospho)-2-C-methyl-D-erythritol <=> 2-C-Methyl-D-erythritol 2,4-cyclodiphosphate + CMP (R05637, EC 4.6.1.12). Catalysed by 2-C-methyl-D-erythritol 2,4-cyclodiphosphate synthase: Spico_1600.
6. 2-C-Methyl-D-erythritol 2,4-cyclodiphosphate <=> 1-Hydroxy-2-methyl-2-butenyl 4-diphosphate. 2-C-Methyl-D-erythritol 2,4-cyclodiphosphate + 2 Reduced ferredoxin <=> 1-Hydroxy-2-methyl-2-butenyl 4-diphosphate + H2O + 2 Oxidized ferredoxin (R08689, EC 1.17.7.1). Catalysed by (E)-4-hydroxy-3-methylbut-2-enyl-diphosphate synthase: Spico_0464. Alternatively: 1-Hydroxy-2-methyl-2-butenyl 4-diphosphate + H2O + Oxidized flavodoxin <=> 2-C-Methyl-D-erythritol 2,4-cyclodiphosphate + Reduced flavodoxin (R10859, EC 1.17.7.3). Catalysed by (E)-4-hydroxy-3-methylbut-2-enyl-diphosphate synthase: Spico_0464.
7. 1-Hydroxy-2-methyl-2-butenyl 4-diphosphate <=> Isopentenyl diphosphate. 1-Hydroxy-2-methyl-2-butenyl 4-diphosphate + 2 Reduced ferredoxin + 2 H+ <=> Isopentenyl diphosphate + 2 Oxidized ferredoxin + H2O (R05884, EC 1.17.7.4). Catalysed by 4-hydroxy-3-methylbut-2-en-1-yl diphosphate reductase: Spico_0216.
8. Isopentenyl diphosphate <=> Dimethylallyl diphosphate. Reaction R01123. No gene is listed for this step.

Reaction sequence 25 (genes listed for only part of it)
1. Malonyl-[acyl-carrier protein] <=> Malonyl-[acp] methyl ester. Reaction R09543. No gene is listed for this step.
2. Malonyl-[acp] methyl ester <=> 3-Ketoglutaryl-[acp] methyl ester. Malonyl-[acp] methyl ester + Malonyl-[acyl-carrier protein] <=> 3-Ketoglutaryl-[acp] methyl ester + CO2 + Acyl-carrier protein (R10115, EC 2.3.1.179). Catalysed by 3-oxoacyl-[acyl-carrier-protein] synthase II: Spico_1560.
3. 3-Ketoglutaryl-[acp] methyl ester <=> 3-Hydroxyglutaryl-[acp] methyl ester. 3-Ketoglutaryl-[acp] methyl ester + NADPH + H+ <=> 3-Hydroxyglutaryl-[acp] methyl ester + NADP+ (R10116, EC 1.1.1.100). Catalysed by 3-oxoacyl-[acyl-carrier protein] reductase: Spico_1561, Spico_1573.
4. 3-Hydroxyglutaryl-[acp] methyl ester <=> Enoylglutaryl-[acp] methyl ester. 3-Hydroxyglutaryl-[acp] methyl ester <=> Enoylglutaryl-[acp] methyl ester + H2O (R10117, EC 4.2.1.59). Catalysed by 3-hydroxyacyl-[acyl-carrier-protein] dehydratase: Spico_1559.
5. Enoylglutaryl-[acp] methyl ester <=> Glutaryl-[acp] methyl ester. Reaction R10118. No gene is listed for this step.
6. Glutaryl-[acp] methyl ester <=> 3-Ketopimeloyl-[acp] methyl ester. Glutaryl-[acp] methyl ester + Malonyl-[acyl-carrier protein] <=> 3-Ketopimeloyl-[acp] methyl ester + CO2 + Acyl-carrier protein (R10119, EC 2.3.1.179). Catalysed by 3-oxoacyl-[acyl-carrier-protein] synthase II: Spico_1560.
7. 3-Ketopimeloyl-[acp] methyl ester <=> 3-Hydroxypimeloyl-[acp] methyl ester. 3-Ketopimeloyl-[acp] methyl ester + NADPH + H+ <=> 3-Hydroxypimeloyl-[acp] methyl ester + NADP+ (R10120, EC 1.1.1.100). Catalysed by 3-oxoacyl-[acyl-carrier protein] reductase: Spico_1561, Spico_1573.
8. 3-Hydroxypimeloyl-[acp] methyl ester <=> Enoylpimeloyl-[acp] methyl ester. 3-Hydroxypimeloyl-[acp] methyl ester <=> Enoylpimeloyl-[acp] methyl ester + H2O (R10121, EC 4.2.1.59). Catalysed by 3-hydroxyacyl-[acyl-carrier-protein] dehydratase: Spico_1559.
9. Enoylpimeloyl-[acp] methyl ester <=> Pimeloyl-[acyl-carrier protein] methyl ester. Reaction R10122. No gene is listed for this step.
10. Pimeloyl-[acyl-carrier protein] methyl ester <=> Pimeloyl-[acyl-carrier protein]. Reaction R09725. No gene is listed for this step.

Reaction sequence 26 (genes listed for only part of it)
1. ADP <=> dADP. dADP + Thioredoxin disulfide + H2O <=> Thioredoxin + ADP (R02017, EC 1.17.4.1). Catalysed by ribonucleoside-diphosphate reductase alpha chain: Spico_1766; ribonucleoside-diphosphate reductase beta chain: Spico_1765.
2. dADP <=> dATP. Reaction R01137. No gene is listed for this step.
3. New starting compound: GDP <=> dGDP. dGDP + Thioredoxin disulfide + H2O <=> GDP + Thioredoxin (R02019, EC 1.17.4.1). Catalysed by ribonucleoside-diphosphate reductase alpha chain: Spico_1766; ribonucleoside-diphosphate reductase beta chain: Spico_1765.
4. dGDP <=> dGTP. Reaction R01857. No gene is listed for this step.
5. New starting compound: CDP <=> dCDP. dCDP + Thioredoxin disulfide + H2O <=> Thioredoxin + CDP (R02024, EC 1.17.4.1). Catalysed by ribonucleoside-diphosphate reductase alpha chain: Spico_1766; ribonucleoside-diphosphate reductase beta chain: Spico_1765.
6. dCDP <=> dCTP. Reaction R02326. No gene is listed for this step.
7. New starting compound: UDP <=> dUDP. dUDP + Thioredoxin disulfide + H2O <=> Thioredoxin + UDP (R02018, EC 1.17.4.1). Catalysed by ribonucleoside-diphosphate reductase alpha chain: Spico_1766; ribonucleoside-diphosphate reductase beta chain: Spico_1765.
8. dUDP <=> dUTP. Reaction R02331. No gene is listed for this step.

Reaction sequence 27 (genes listed for only part of it)
1. UDP <=> dUDP. Reaction R02018 (Spico_1766, Spico_1765), as in step 7 of reaction sequence 26.
2. dUDP <=> dUTP. Reaction R02331. No gene is listed for this step.
3. dUTP <=> dUMP. dUTP + H2O <=> dUMP + Diphosphate (R02100, EC 3.6.1.23). Catalysed by dUTP diphosphatase: Spico_0600.
4. dUMP <=> dTMP. 5,10-Methylenetetrahydrofolate + dUMP + NADPH + H+ <=> Tetrahydrofolate + dTMP + NADP+ (R06613, EC 2.1.1.148). Catalysed by thymidylate synthase (FAD): Spico_1594.
5. dTMP <=> dTDP. ATP + dTMP <=> ADP + dTDP (R02094, EC 2.7.4.9). Catalysed by dTMP kinase: Spico_0587.
6. dTDP <=> dTTP. Reaction R02093. No gene is listed for this step.

Reaction sequence 28 (genes listed for only part of it)
1. AMP <=> IMP. Reaction R00181. No gene is listed for this step.
2. IMP <=> Inosine. IMP + H2O <=> Inosine + Orthophosphate (R01126, EC 3.1.3.5). Catalysed by 5'-nucleotidase: Spico_1730; 5'/3'-nucleotidase: Spico_1231; 5'-nucleotidase / UDP-sugar diphosphatase: Spico_0964.
3. From the substrate of step 1: AMP <=> Adenosine. AMP + H2O <=> Adenosine + Orthophosphate (R00183, EC 3.1.3.5). Catalysed by 5'-nucleotidase: Spico_1730; 5'/3'-nucleotidase: Spico_1231; 5'-nucleotidase / UDP-sugar diphosphatase: Spico_0964.
4. Adenosine <=> Inosine. Adenosine + H2O <=> Inosine + Ammonia (R01560, EC 3.5.4.4). Catalysed by adenosine deaminase: Spico_0117.
5. Inosine <=> Hypoxanthine. Inosine + Orthophosphate <=> Hypoxanthine + alpha-D-Ribose 1-phosphate (R01863, EC 2.4.2.1). Catalysed by purine-nucleoside phosphorylase: Spico_0066; purine-nucleoside phosphorylase: Spico_1108.
6. Hypoxanthine <=> Xanthine. Reaction R01768 or R01769. No gene is listed for this step.
7. Xanthine <=> Urate. Reaction R02103 or R02107. No gene is listed for this step.

Reaction sequence 29 (genes listed for only part of it)
1. D-Fructose 6-phosphate <=> D-Glucosamine 6-phosphate. Reaction R00768. No gene is listed for this step.
2. D-Glucosamine 6-phosphate <=> alpha-D-Glucosamine 1-phosphate. alpha-D-Glucosamine 1-phosphate <=> D-Glucosamine 6-phosphate (R02060, EC 5.4.2.10). Catalysed by phosphoglucosamine mutase: Spico_1488.
3. alpha-D-Glucosamine 1-phosphate <=> N-Acetyl-alpha-D-glucosamine 1-phosphate. Reaction R05332. No gene is listed for this step.
4. N-Acetyl-alpha-D-glucosamine 1-phosphate <=> UDP-N-acetyl-alpha-D-glucosamine. Reaction R00416. No gene is listed for this step.
5. UDP-N-acetyl-alpha-D-glucosamine <=> UDP-N-acetyl-3-(1-carboxyvinyl)-D-glucosamine. Phosphoenolpyruvate + UDP-N-acetyl-alpha-D-glucosamine <=> UDP-N-acetyl-3-(1-carboxyvinyl)-D-glucosamine + Orthophosphate (R00660, EC 2.5.1.7). Catalysed by UDP-N-acetylglucosamine 1-carboxyvinyltransferase: Spico_0027.
6. UDP-N-acetyl-3-(1-carboxyvinyl)-D-glucosamine <=> UDP-N-acetylmuramate. UDP-N-acetylmuramate + NAD+ <=> UDP-N-acetyl-3-(1-carboxyvinyl)-D-glucosamine + NADH + H+ (R03191, EC 1.3.1.98). Catalysed by UDP-N-acetylmuramate dehydrogenase: Spico_0378. Alternatively: UDP-N-acetylmuramate + NADP+ <=> UDP-N-acetyl-3-(1-carboxyvinyl)-D-glucosamine + NADPH + H+ (R03192, EC 1.3.1.98). Catalysed by UDP-N-acetylmuramate dehydrogenase: Spico_0378.

Reaction sequence 30 (genes listed for only part of it)
1. IMP <=> N6-(1,2-Dicarboxyethyl)-AMP. GTP + IMP + L-Aspartate <=> GDP + Orthophosphate + N6-(1,2-Dicarboxyethyl)-AMP (R01135, EC 6.3.4.4). Catalysed by adenylosuccinate synthase: Spico_1296.
2. N6-(1,2-Dicarboxyethyl)-AMP <=> AMP. N6-(1,2-Dicarboxyethyl)-AMP <=> Fumarate + AMP (R01083, EC 4.3.2.2). Catalysed by adenylosuccinate lyase: Spico_1299.
3. AMP <=> ADP. ATP + AMP <=> 2 ADP (R00127, EC 2.7.4.3). Catalysed by adenylate kinase: Spico_0727.
4. ADP <=> ATP. Reaction R00331. No gene is listed for this step.

Reaction sequence 31 (genes listed for only part of it)
1. IMP <=> Xanthosine 5'-phosphate. IMP + NAD+ + H2O <=> Xanthosine 5'-phosphate + NADH + H+ (R01130, EC 1.1.1.205). Catalysed by IMP dehydrogenase: Spico_0448.
2. Xanthosine 5'-phosphate <=> GMP. ATP + Xanthosine 5'-phosphate + Ammonia <=> AMP + Diphosphate + GMP (R01230, EC 6.3.5.2). Catalysed by GMP synthase (glutamine-hydrolysing): Spico_1324. Alternatively: ATP + Xanthosine 5'-phosphate + L-Glutamine + H2O <=> AMP + Diphosphate + GMP + L-Glutamate (R01231, EC 6.3.5.2). Catalysed by GMP synthase (glutamine-hydrolysing): Spico_1324.
3. GMP <=> GDP. Reaction R00332. No gene is listed for this step.
4. GDP <=> GTP. Reaction R00330. No gene is listed for this step.

Reaction sequence 32 (genes listed for only part of it)
1. UMP <=> UDP. ATP + UMP <=> ADP + UDP (R00158, EC 2.7.4.22). Catalysed by uridylate kinase: Spico_1056.
2. UDP <=> UTP. Reaction R00156. No gene is listed for this step.
3. UTP <=> CTP. ATP + UTP + Ammonia <=> ADP + Orthophosphate + CTP (R00571, EC 6.3.4.2). Catalysed by CTP synthase: Spico_1784. Alternatively: ATP + UTP + L-Glutamine + H2O <=> ADP + Orthophosphate + CTP + L-Glutamate (R00573, EC 6.3.4.2). Catalysed by CTP synthase: Spico_1784.
4. CTP <=> CDP. Reaction R00570. No gene is listed for this step.

Reaction sequence 33 (genes listed for only part of it)
1. Pantothenate <=> D-4'-Phosphopantothenate. ATP + Pantothenate <=> ADP + D-4'-Phosphopantothenate (R03018, EC 2.7.1.33). Catalysed by type III pantothenate kinase: Spico_0623.
2. D-4'-Phosphopantothenate <=> (R)-4'-Phosphopantothenoyl-L-cysteine. Reaction R04230 or R04231. No gene is listed for this step.
3. (R)-4'-Phosphopantothenoyl-L-cysteine <=> Pantetheine 4'-phosphate. Reaction R03269. No gene is listed for this step.
4. Pantetheine 4'-phosphate <=> Dephospho-CoA. ATP + Pantetheine 4'-phosphate <=> Diphosphate + Dephospho-CoA (R03035, EC 2.7.7.3). Catalysed by pantetheine-phosphate adenylyltransferase: Spico_0517.
5. Dephospho-CoA <=> CoA. ATP + Dephospho-CoA <=> ADP + CoA (R00130, EC 2.7.1.24). Catalysed by dephospho-CoA kinase: Spico_1343.

Reaction sequence 34 (genes listed for only part of it)
1. Pyruvate <=> (R)-2-Methylmalate. Reaction R07399. No gene is listed for this step.
2. (R)-2-Methylmalate <=> 2-Methylmaleate. (R)-2-Methylmalate <=> 2-Methylmaleate + H2O (R03896, EC 4.2.1.35). Catalysed by 3-isopropylmalate/(R)-2-methylmalate dehydratase large subunit: Spico_0324; 3-isopropylmalate/(R)-2-methylmalate dehydratase small subunit: Spico_0325.
3. 2-Methylmaleate <=> D-erythro-3-Methylmalate. 2-Methylmaleate + H2O <=> D-erythro-3-Methylmalate (R03898, EC 4.2.1.35). Catalysed by 3-isopropylmalate/(R)-2-methylmalate dehydratase large subunit: Spico_0324; 3-isopropylmalate/(R)-2-methylmalate dehydratase small subunit: Spico_0325.
4. D-erythro-3-Methylmalate <=> 2-Oxobutanoate. 2-Oxobutanoate + CO2 + NADH + H+ <=> D-erythro-3-Methylmalate + NAD+ (R00994, EC 1.1.1.85). Catalysed by 3-isopropylmalate dehydrogenase: Spico_0326.

Reaction sequence 35 (genes listed for only part of it)
1. D-Galactose <=> alpha-D-Galactose (R10619, EC 5.1.3.3). Catalysed by aldose 1-epimerase: Spico_0968.
2. alpha-D-Galactose <=> alpha-D-Galactose 1-phosphate. ATP + alpha-D-Galactose <=> ADP + alpha-D-Galactose 1-phosphate (R01092, EC 2.7.1.6). Catalysed by galactokinase: Spico_0431, Spico_1232.
3. alpha-D-Galactose 1-phosphate + UDP-glucose <=> UDP-alpha-D-galactose + D-Glucose 1-phosphate. Reaction R00955. No gene is listed for this step.
4. UDP-alpha-D-galactose <=> UDP-glucose. UDP-glucose <=> UDP-alpha-D-galactose (R00291, EC 5.1.3.2). Catalysed by UDP-glucose 4-epimerase: Spico_0957.

Reaction sequence 36 (genes listed for only part of it)
1. Acetyl-CoA <=> Malonyl-CoA. ATP + Acetyl-CoA + HCO3- <=> ADP + Orthophosphate + Malonyl-CoA (R00742, EC 6.4.1.2). Catalysed by acetyl-CoA carboxylase, biotin carboxylase subunit: biotin carboxylase (Spico_1564); acetyl-CoA carboxylase carboxyl transferase subunit alpha: Spico_1566; acetyl-CoA carboxylase carboxyl transferase subunit beta: Spico_1565; acetyl-CoA carboxylase biotin carboxyl carrier protein: Spico_1563.
2. Malonyl-CoA <=> Malonyl-[acyl-carrier protein]. Malonyl-CoA + Acyl-carrier protein <=> CoA + Malonyl-[acyl-carrier protein] (R01626, EC 2.3.1.39). Catalysed by [acyl-carrier-protein] S-malonyltransferase: Spico_1562.
3. From the substrate of step 1: Acetyl-CoA <=> Acetyl-[acyl-carrier protein]. Reaction R01624. No gene is listed for this step.
4. Acetyl-[acyl-carrier protein] + Malonyl-[acyl-carrier protein] <=> Acetoacetyl-[acp]. Reaction R04355 (Spico_1560), as in step 1 of reaction sequence 1.

Reaction sequence 37 (genes listed for only part of it)
1. L-Methionine <=> S-Adenosyl-L-methionine. Orthophosphate + Diphosphate + S-Adenosyl-L-methionine <=> ATP + L-Methionine + H2O (R00177, EC 2.5.1.6). Catalysed by S-adenosylmethionine synthetase: Spico_0024.
2. S-Adenosyl-L-methionine <=> S-Adenosyl-L-homocysteine. Reaction R10404. No gene is listed for this step.
3. S-Adenosyl-L-homocysteine <=> S-Ribosyl-L-homocysteine. S-Adenosyl-L-homocysteine + H2O <=> S-Ribosyl-L-homocysteine + Adenine (R00194, EC 3.2.2.9). Catalysed by adenosylhomocysteine nucleosidase: Spico_1411.
4. S-Ribosyl-L-homocysteine <=> L-Homocysteine. S-Ribosyl-L-homocysteine <=> (S)-4,5-Dihydroxypentane-2,3-dione + L-Homocysteine (R01291, EC 4.4.1.21). Catalysed by S-ribosylhomocysteine lyase: Spico_1410.
5. L-Homocysteine <=> L-Cystathionine. Reaction R10305. No gene is listed for this step.
6. L-Cystathionine <=> L-Cysteine. Reaction R01001. No gene is listed for this step.

Reaction sequence 38 (genes listed for only part of it)
1. 3-Phospho-D-glycerate <=> 3-Phosphonooxypyruvate. Reaction R01513. No gene is listed for this step.
2. 3-Phosphonooxypyruvate <=> O-Phospho-L-serine. O-Phospho-L-serine + 2-Oxoglutarate <=> 3-Phosphonooxypyruvate + L-Glutamate (R04173, EC 2.6.1.52). Catalysed by phosphoserine aminotransferase: Spico_0402.
3. O-Phospho-L-serine <=> L-Serine. O-Phospho-L-serine + H2O <=> L-Serine + Orthophosphate (R00582, EC 3.1.3.3). Catalysed by phosphoserine / homoserine phosphotransferase: Spico_0290.

Reaction sequence 39
1. Starch <=> D-Glucose 1-phosphate. Starch + Orthophosphate <=> Amylose + D-Glucose 1-phosphate (R02111, EC 2.4.1.1). Catalysed by glycogen phosphorylase: Spico_0240; 4-alpha-glucanotransferase: Spico_0443, Spico_1597.
2. D-Glucose 1-phosphate <=> D-Glucose 6-phosphate (R08639, EC 5.4.2.2). Catalysed by phosphoglucomutase: Spico_1017.

Reaction sequence 40 (genes listed for only part of it)
1. GMP <=> Guanosine. GMP + H2O <=> Guanosine + Orthophosphate (R01227, EC 3.1.3.5). Catalysed by 5'-nucleotidase: Spico_1730; 5'/3'-nucleotidase: Spico_1231; 5'-nucleotidase / UDP-sugar diphosphatase: Spico_0964.
2. Guanosine <=> Guanine. Guanosine + Orthophosphate <=> Guanine + alpha-D-Ribose 1-phosphate (R02147, EC 2.4.2.1). Catalysed by purine-nucleoside phosphorylase: Spico_0066; purine-nucleoside phosphorylase: Spico_1108.
3. Guanine <=> Xanthine. Reaction R01676. No gene is listed for this step.
4. Xanthine <=> Urate. Reaction R02103 or R02107. No gene is listed for this step.

Reaction sequence 41 (genes listed for only part of it)
1. D-Mannose <=> D-Mannose 6-phosphate. ATP + D-Mannose <=> ADP + D-Mannose 6-phosphate (R01326, EC 2.7.1.1). Catalysed by hexokinase: Spico_1061.
2. D-Mannose 6-phosphate <=> D-Mannose 1-phosphate (R01818, EC 5.4.2.8). Catalysed by phosphomannomutase: Spico_0956.
3. D-Mannose 1-phosphate <=> GDP-mannose. Reaction R00885. No gene is listed for this step.

Further reactions
- Fumarate <=> (S)-Malate. (S)-Malate <=> Fumarate + H2O (R01082, EC 4.2.1.2). Catalysed by fumarate hydratase subunit alpha: Spico_1443; fumarate hydratase subunit beta: Spico_1442.
- Acetaldehyde <=> Acetyl-CoA. Acetaldehyde + CoA + NAD+ <=> Acetyl-CoA + NADH + H+ (R00228, EC 1.2.1.10). Catalysed by acetaldehyde dehydrogenase / alcohol dehydrogenase: alcohol dehydrogenase AdhE (Spico_0344).
- Pyruvate <=> Phosphoenolpyruvate. ATP + Pyruvate + Orthophosphate <=> AMP + Phosphoenolpyruvate + Diphosphate (R00206, EC 2.7.9.1). Catalysed by pyruvate, orthophosphate dikinase: Spico_0628.
- Pyruvate <=> Oxaloacetate. ATP + Pyruvate + HCO3- <=> ADP + Orthophosphate + Oxaloacetate (R00344, EC 6.4.1.1). Catalysed by pyruvate carboxylase subunit B: Spico_1310.
- 2-Oxoglutarate <=> L-Glutamate. L-Glutamate + NADP+ + H2O <=> 2-Oxoglutarate + Ammonia + NADPH + H+ (R00248, EC 1.4.1.13, 1.4.1.4). Catalysed by glutamate dehydrogenase (NADP+): Spico_0375, Spico_1768; glutamate synthase (NADPH) large chain: Spico_0573; glutamate synthase (NADPH) small chain: Spico_0372, Spico_0572, Spico_1117.
- 7,8-Dihydroneopterin 3'-triphosphate <=> 7,8-Dihydroneopterin. 7,8-Dihydroneopterin 3'-triphosphate + 3 H2O <=> 7,8-Dihydroneopterin + 3 Orthophosphate (R04620, EC 3.1.3.1). Catalysed by alkaline phosphatase: Spico_0158.
- Dihydropteroate <=> Dihydrofolate. ATP + Dihydropteroate + L-Glutamate <=> ADP + Orthophosphate + Dihydrofolate (R02237, EC 6.3.2.12, 6.3.2.17). Catalysed by dihydrofolate synthase / folylpolyglutamate synthase: Spico_0900.
- 5'-Methylthioadenosine <=> 5-Methylthio-D-ribose. 5'-Methylthioadenosine + H2O <=> Adenine + 5-Methylthio-D-ribose (R01401, EC 3.2.2.9). Catalysed by adenosylhomocysteine nucleosidase: Spico_1411.
- S-Methyl-5-thio-D-ribose 1-phosphate <=> S-Methyl-5-thio-D-ribulose 1-phosphate (R04420, EC 5.3.1.23). Catalysed by methylthioribose-1-phosphate isomerase: Spico_0025.
- D-Glycerate <=> 2-Phospho-D-glycerate. D-Glycerate + ATP <=> 2-Phospho-D-glycerate + ADP (R08572, EC 2.7.1.165). Catalysed by glycerate 2-kinase: Spico_1775.
- alpha-D-Glucose 6-phosphate <=> beta-D-Glucose 6-phosphate (R02739, EC 5.3.1.9). Catalysed by glucose-6-phosphate isomerase: Spico_1786; glucose-6-phosphate isomerase, archaeal: Spico_0010.
- L-Glutamate <=> L-Glutamyl-tRNA(Glu). tRNA(Glu) + L-Glutamate + ATP <=> L-Glutamyl-tRNA(Glu) + Diphosphate + AMP (R05578, EC 6.1.1.17). Catalysed by glutamyl-tRNA synthetase: Spico_0982.
- L-Glutamyl-tRNA(Glu) <=> (S)-4-Amino-5-oxopentanoate. L-Glutamyl-tRNA(Glu) + NADPH + H+ <=> (S)-4-Amino-5-oxopentanoate + tRNA(Glu) + NADP+ (R04109, EC 1.2.1.70). Catalysed by glutamyl-tRNA reductase: Spico_0855.
- Uroporphyrinogen III <=> Coproporphyrinogen III. Uroporphyrinogen III <=> Coproporphyrinogen III + 4 CO2 (R03197, EC 4.1.1.37). Catalysed by uroporphyrinogen decarboxylase: Spico_0112, Spico_1370.
- 2-Phosphoglycolate <=> Glycolate. 2-Phosphoglycolate + H2O <=> Glycolate + Orthophosphate (R01334, EC 3.1.3.18). Catalysed by phosphoglycolate phosphatase: Spico_1018, Spico_1031.
- Uridine <=> alpha-D-Ribose 1-phosphate. Uridine + Orthophosphate <=> Uracil + alpha-D-Ribose 1-phosphate (R01876, EC 2.4.2.3). Catalysed by uridine phosphorylase: Spico_0460.
- D-Ribulose 1-phosphate <=> Glycerone phosphate. D-Ribulose 1-phosphate <=> Glycerone phosphate + Glycolaldehyde (R12696, EC 4.1.2.17). Catalysed by L-fuculose-phosphate aldolase: Spico_0120.
- Riboflavin <=> FMN. ATP + Riboflavin <=> ADP + FMN (R00549, EC 2.7.1.26). Catalysed by riboflavin kinase / FMN adenylyltransferase: Spico_0597.
- FMN <=> FAD. ATP + FMN <=> Diphosphate + FAD (R00161, EC 2.7.7.2). Catalysed by riboflavin kinase / FMN adenylyltransferase: Spico_0597.
- Adenylyl-[sulfur-carrier protein] <=> Thiocarboxy-[sulfur-carrier protein]. [Enzyme]-S-sulfanylcysteine + Adenylyl-[sulfur-carrier protein] + Reduced acceptor <=> AMP + Thiocarboxy-[sulfur-carrier protein] + [Enzyme]-cysteine + Acceptor (R07461, EC 2.8.1.4). Catalysed by tRNA uracil 4-sulfurtransferase: Spico_0524.
- D-Xylulose <=> D-Xylulose 5-phosphate. ATP + D-Xylulose <=> ADP + D-Xylulose 5-phosphate (R01639, EC 2.7.1.17). Catalysed by xylulokinase: Spico_0017, Spico_0155.
- N-Succinyl-2-L-amino-6-oxoheptanedioate <=> N-Succinyl-LL-2,6-diaminoheptanedioate. N-Succinyl-LL-2,6-diaminoheptanedioate + 2-Oxoglutarate <=> N-Succinyl-2-L-amino-6-oxoheptanedioate + L-Glutamate (R04475, EC 2.6.1.17). Catalysed by acetylornithine/N-succinyldiaminopimelate aminotransferase: Spico_1771.
- Nicotinate D-ribonucleotide <=> Deamino-NAD+. ATP + Nicotinate D-ribonucleotide <=> Diphosphate + Deamino-NAD+ (R03005, EC 2.7.7.18). Catalysed by nicotinate-nucleotide adenylyltransferase: Spico_1000.
- Deamino-NAD+ <=> NAD+. ATP + Deamino-NAD+ + L-Glutamine + H2O <=> AMP + Diphosphate + NAD+ + L-Glutamate (R00257, EC 6.3.5.1). Catalysed by NAD+ synthase (glutamine-hydrolysing): Spico_1349.
- L-Leucine <=> 4-Methyl-2-oxopentanoate. L-Leucine + 2-Oxoglutarate <=> 4-Methyl-2-oxopentanoate + L-Glutamate (R01090, EC 2.6.1.42). Catalysed by branched-chain amino acid aminotransferase: Spico_1331, Spico_1617.
- 4-Methyl-2-oxopentanoate + Thiamin diphosphate <=> 3-Methyl-1-hydroxybutyl-ThPP + CO2 (R07601, EC 1.2.4.4). Catalysed by 2-oxoisovalerate dehydrogenase E1 component: Spico_1292, Spico_1651.
- 3-Methyl-1-hydroxybutyl-ThPP + Enzyme N6-(lipoyl)lysine <=> [Dihydrolipoyllysine-residue (2-methylpropanoyl)transferase] S-(3-methylbutanoyl)dihydrolipoyllysine + Thiamin diphosphate (R07602, EC 1.2.4.4). Catalysed by 2-oxoisovalerate dehydrogenase E1 component: Spico_1292, Spico_1651.
- D-Fructose 6-phosphate <=> D-Mannose 6-phosphate. D-Mannose 6-phosphate <=> D-Fructose 6-phosphate (R00772, EC 5.3.1.8). Catalysed by mannose-6-phosphate isomerase: Spico_0280.
- Oxaloacetate <=> L-Aspartate. L-Aspartate + 2-Oxoglutarate <=> Oxaloacetate + L-Glutamate (R00355, EC 2.6.1.1). Catalysed by aspartate aminotransferase: Spico_1045.
- Anthraniloyl-CoA <=> 2-Methylquinolin-4-ol. Anthraniloyl-CoA + 2 Malonyl-CoA <=> 2-Methylquinolin-4-ol + 3 CO2 + 3 CoA (R12049, EC 2.3.1.-). Catalysed by acyl carrier protein: Spico_0519.
- Indoleglycerol phosphate <=> Indole. Indoleglycerol phosphate <=> Indole + D-Glyceraldehyde 3-phosphate (R02340, EC 4.2.1.20). Catalysed by tryptophan synthase beta chain: Spico_0870.
- 2-Dehydropantoate <=> (R)-Pantoate. (R)-Pantoate + NADP+ <=> 2-Dehydropantoate + NADPH + H+ (R02472, EC 1.1.1.169). Catalysed by 2-dehydropantoate 2-reductase: Spico_1085, Spico_1314.
- Acetate <=> Acetyl-CoA. ATP + Acetate + CoA <=> AMP + Diphosphate + Acetyl-CoA (R00235, EC 6.2.1.1). Catalysed by acetyl-CoA synthetase: Spico_1567.
- 5,10-Methylenetetrahydrofolate <=> 5-Methyltetrahydrofolate. 5-Methyltetrahydrofolate + NAD+ <=> 5,10-Methylenetetrahydrofolate + NADH + H+ (R07168, EC 1.5.1.54). Catalysed by methylenetetrahydrofolate reductase (NADH): Spico_0503.
- 2-Oxo-3-hydroxy-4-phosphobutanoate <=> O-Phospho-4-hydroxy-L-threonine. O-Phospho-4-hydroxy-L-threonine + 2-Oxoglutarate <=> 2-Oxo-3-hydroxy-4-phosphobutanoate + L-Glutamate (R05085, EC 2.6.1.52). Catalysed by phosphoserine aminotransferase: Spico_0402.
- Thiamin monophosphate <=> Thiamine. Thiamin monophosphate + H2O <=> Thiamine + Orthophosphate (R02135, EC 3.1.3.1, 3.1.3.100). Catalysed by alkaline phosphatase: Spico_0158; ribosome biogenesis GTPase / thiamine phosphate phosphatase: Spico_0454.
- Thiamine <=> Thiamin diphosphate. ATP + Thiamine <=> AMP + Thiamin diphosphate (R00619, EC 2.7.6.2). Catalysed by thiamine pyrophosphokinase: Spico_0548.
- 2-trans,6-trans-Farnesal <=> Farnesoic acid. 2-trans,6-trans-Farnesal + NAD+ + H2O <=> Farnesoic acid + NADH + H+ (R08146, EC 1.2.1.3). Catalysed by aldehyde dehydrogenase (NAD+): Spico_0892.
- Pimeloyl-[acyl-carrier protein] <=> 8-Amino-7-oxononanoate. Pimeloyl-[acyl-carrier protein] + L-Alanine <=> 8-Amino-7-oxononanoate + Acyl-carrier protein + CO2 (R10124, EC 2.3.1.47). Catalysed by 8-amino-7-oxononanoate synthase: Spico_0441.
- Pimeloyl-CoA <=> 8-Amino-7-oxononanoate. Pimeloyl-CoA + L-Alanine <=> 8-Amino-7-oxononanoate + CoA + CO2 (R03210, EC 2.3.1.47). Catalysed by 8-amino-7-oxononanoate synthase: Spico_0441.

Name of this pathway: Metabolic pathways - Parasphaerochaeta coccoides
KEGG pathway scc01100
